One subsystem of Path2Models BMID000000142162, a genome-scale metabolic model of Natronomonas moolapensis (strain DSM 18674 / JCM 14361 / 8.8.11): 1 reaction and 1 gene.
The model assigns no subsystems; reactions are grouped by the KEGG pathway of their KEGG reaction, so a group may be only a fragment of its pathway. Arrows are two-way because the pipeline did not curate directions.

- H(+) + malonyl-CoA(5-) + ADP + phosphate ⇌ acetyl-CoA(4-) + ATP + bicarbonate in the intracellular. Acetyl-CoA:carbon-dioxide ligase (ADP-forming) (EC 6.4.1.2), encoded by NMLP_RS10955 [Nmlp_3309]. KEGG R00742.

Subsystem: Tetracycline biosynthesis